# Cysteine and methionine metabolism - Sulfobacillus acidophilus DSM 10332
KEGG pathway sap00270
Organism: Sulfobacillus acidophilus DSM 10332 (Prokaryotes > Bacteria > Clostridia > Sulfobacillus)
Projected from a reference pathway through KEGG orthologs, so not all of it need apply to this organism.
Class: Metabolism > Amino acid metabolism

## Methionine salvage pathway (module M00034, complete in this genome)
Step 1: L-Methionine => S-Adenosyl-L-methionine. Orthophosphate + Diphosphate + S-Adenosyl-L-methionine <=> ATP + L-Methionine + H2O (R00177, EC 2.5.1.6). Catalysed by S-adenosylmethionine synthetase: Sulac_2822.
Step 2: S-Adenosyl-L-methionine => S-Adenosylmethioninamine. S-Adenosyl-L-methionine + H+ <=> S-Adenosylmethioninamine + CO2 (R00178, EC 4.1.1.50). Catalysed by S-adenosylmethionine decarboxylase: Sulac_1963.
Step 3: S-Adenosylmethioninamine => 5'-Methylthioadenosine. S-Adenosylmethioninamine + Putrescine <=> 5'-Methylthioadenosine + Spermidine (R01920, EC 2.5.1.16). Catalysed by spermidine synthase: Sulac_1936, Sulac_3468.
Step 4: 5'-Methylthioadenosine => 5-Methylthio-D-ribose. Reaction R01401. No gene is listed for this step.
Step 5: 5-Methylthio-D-ribose => S-Methyl-5-thio-D-ribose 1-phosphate. Reaction R04143. No gene is listed for this step.
* Alternative to steps 4-5: 5'-Methylthioadenosine => S-Methyl-5-thio-D-ribose 1-phosphate. 5'-Methylthioadenosine + Orthophosphate <=> Adenine + S-Methyl-5-thio-D-ribose 1-phosphate (R01402, EC 2.4.2.28). Catalysed by purine-nucleoside/S-methyl-5'-thioadenosine phosphorylase / adenosine deaminase: Sulac_1454.
Step 6: S-Methyl-5-thio-D-ribose 1-phosphate <=> S-Methyl-5-thio-D-ribulose 1-phosphate (R04420, EC 5.3.1.23). Catalysed by methylthioribose-1-phosphate isomerase: Sulac_0010.
Step 7: S-Methyl-5-thio-D-ribulose 1-phosphate => 2,3-Diketo-5-methylthiopentyl-1-phosphate. S-Methyl-5-thio-D-ribulose 1-phosphate <=> 2,3-Diketo-5-methylthiopentyl-1-phosphate + H2O (R07392, EC 4.2.1.109). Catalysed by methylthioribulose-1-phosphate dehydratase: Sulac_3293.
Step 8: 2,3-Diketo-5-methylthiopentyl-1-phosphate <=> 2-Hydroxy-3-keto-5-methylthiopentenyl-1-phosphate (R07393, EC 5.3.2.5). Catalysed by 2,3-diketo-5-methylthiopentyl-1-phosphate enolase: Sulac_3291.
Step 9: 2-Hydroxy-3-keto-5-methylthiopentenyl-1-phosphate => 1,2-Dihydroxy-5-(methylthio)pent-1-en-3-one. 2-Hydroxy-3-keto-5-methylthiopentenyl-1-phosphate + H2O <=> 1,2-Dihydroxy-5-(methylthio)pent-1-en-3-one + Orthophosphate (R07394, EC 3.1.3.87). Catalysed by 2-hydroxy-3-keto-5-methylthiopentenyl-1-phosphate phosphatase: Sulac_3292.
Step 10: 1,2-Dihydroxy-5-(methylthio)pent-1-en-3-one => 4-Methylthio-2-oxobutanoic acid. 1,2-Dihydroxy-5-(methylthio)pent-1-en-3-one + Oxygen <=> 4-Methylthio-2-oxobutanoic acid + Formate (R07364, EC 1.13.11.54). Catalysed by 1,2-dihydroxy-3-keto-5-methylthiopentene dioxygenase: Sulac_3294.
Step 11: 4-Methylthio-2-oxobutanoic acid <=> L-Methionine. L-Glutamine + 4-Methylthio-2-oxobutanoic acid <=> 2-Oxoglutaramate + L-Methionine (R12507, EC 2.6.1.117). Catalysed by L-glutamine---4-(methylsulfanyl)-2-oxobutanoate aminotransferase: Sulac_3295.

## Methionine biosynthesis, aspartate => homoserine => methionine (module M00017, complete in this genome)
Step 1: L-Aspartate => 4-Phospho-L-aspartate. ATP + L-Aspartate <=> ADP + 4-Phospho-L-aspartate (R00480, EC 2.7.2.4). Catalysed by aspartate kinase: Sulac_0946, Sulac_1884.
Step 2: 4-Phospho-L-aspartate => L-Aspartate 4-semialdehyde. L-Aspartate 4-semialdehyde + Orthophosphate + NADP+ <=> 4-Phospho-L-aspartate + NADPH + H+ (R02291, EC 1.2.1.11). Catalysed by aspartate-semialdehyde dehydrogenase: Sulac_1885.
Step 3: L-Aspartate 4-semialdehyde <=> L-Homoserine. L-Homoserine + NAD+ <=> L-Aspartate 4-semialdehyde + NADH + H+ (R01773, EC 1.1.1.3). Catalysed by homoserine dehydrogenase: Sulac_2585. Alternatively: L-Homoserine + NADP+ <=> L-Aspartate 4-semialdehyde + NADPH + H+ (R01775, EC 1.1.1.3). Catalysed by homoserine dehydrogenase: Sulac_2585.
Step 4: L-Homoserine <=> O-Succinyl-L-homoserine. Succinyl-CoA + L-Homoserine <=> CoA + O-Succinyl-L-homoserine (R01777, EC 2.3.1.46). Catalysed by homoserine O-acetyltransferase/O-succinyltransferase: Sulac_1084.
Step 5: O-Succinyl-L-homoserine => L-Cystathionine. O-Succinyl-L-homoserine + L-Cysteine <=> L-Cystathionine + Succinate (R03260, EC 2.5.1.48). Catalysed by cystathionine gamma-synthase: Sulac_0906.
Step 6: From the product of step 3: L-Homoserine => O-Phospho-L-homoserine. ATP + L-Homoserine <=> ADP + O-Phospho-L-homoserine (R01771, EC 2.7.1.39). Catalysed by homoserine kinase: Sulac_0947.
Step 7: O-Phospho-L-homoserine => L-Cystathionine. Reaction R13363. No gene is listed for this step.
Step 8: L-Cystathionine => L-Homocysteine. L-Cystathionine + H2O <=> L-Homocysteine + Ammonia + Pyruvate (R01286, EC 4.4.1.13). Catalysed by cysteine-S-conjugate beta-lyase: Sulac_2386.
Step 9: L-Homocysteine => L-Methionine. 5-Methyltetrahydrofolate + L-Homocysteine <=> Tetrahydrofolate + L-Methionine (R00946, EC 2.1.1.13). Catalysed by methionine synthase / methylenetetrahydrofolate reductase (NADH): Sulac_0951. Alternatively: 5-Methyltetrahydropteroyltri-L-glutamate + L-Homocysteine <=> Tetrahydropteroyltri-L-glutamate + L-Methionine (R04405, EC 2.1.1.14). Catalysed by 5-methyltetrahydropteroyltriglutamate--homocysteine methyltransferase: Sulac_0949, Sulac_0950.

## Methionine degradation (module M00035, complete in this genome)
Step 1: L-Methionine => S-Adenosyl-L-methionine. Reaction R00177 (Sulac_2822), as in step 1 of module M00034.
Step 2: S-Adenosyl-L-methionine => S-Adenosyl-L-homocysteine. S-Adenosyl-L-methionine + DNA cytosine <=> S-Adenosyl-L-homocysteine + 5-Methylcytosine in DNA (R04858, EC 2.1.1.37). Catalysed by DNA (cytosine-5)-methyltransferase 1: Sulac_0060, Sulac_0521, Sulac_1169.
Step 3: S-Adenosyl-L-homocysteine => L-Homocysteine. S-Adenosyl-L-homocysteine + H2O <=> Adenosine + L-Homocysteine (R00192, EC 3.13.2.1). Catalysed by adenosylhomocysteinase: Sulac_1959.
Step 4: L-Serine + L-Homocysteine => L-Cystathionine. L-Serine + L-Homocysteine <=> L-Cystathionine + H2O (R01290, EC 4.2.1.22). Catalysed by cystathionine beta-synthase: Sulac_1981.

## Cysteine biosynthesis, serine => cysteine (module M00021, complete in this genome)
Step 1: L-Serine <=> O-Acetyl-L-serine. L-Serine + Acetyl-CoA <=> O-Acetyl-L-serine + CoA (R00586, EC 2.3.1.30). Catalysed by serine O-acetyltransferase: Sulac_1060.
Step 2: O-Acetyl-L-serine + Hydrogen sulfide => L-Cysteine. O-Acetyl-L-serine + Hydrogen sulfide <=> L-Cysteine + Acetate (R00897, EC 2.5.1.47). Catalysed by cysteine synthase: Sulac_0328, Sulac_1099.

## Further reactions
* L-Cystathionine <=> L-Cysteine. L-Cystathionine + H2O <=> L-Cysteine + Ammonia + 2-Oxobutanoate (R01001, EC 4.4.1.1). Catalysed by cystathionine gamma-lyase / homocysteine desulfhydrase: Sulac_2385.
* Methanethiol => L-Methionine. O-Acetyl-L-homoserine + Methanethiol <=> L-Methionine + Acetate (R00651, EC 2.5.1.49). Catalysed by O-acetylhomoserine (thiol)-lyase: Sulac_1655.
* 5'-Methylthioadenosine => 5'-S-Methyl-5'-thioinosine. 5'-Methylthioadenosine + H2O <=> 5'-S-Methyl-5'-thioinosine + Ammonia (R09660, EC 3.5.4.31). Catalysed by 5-methylthioadenosine/S-adenosylhomocysteine deaminase: Sulac_0082, Sulac_1958, Sulac_2308.
* 5'-S-Methyl-5'-thioinosine => S-Methyl-5-thio-D-ribose 1-phosphate. 5'-S-Methyl-5'-thioinosine + Orthophosphate <=> Hypoxanthine + S-Methyl-5-thio-D-ribose 1-phosphate (R09668, EC 2.4.2.44). Catalysed by 5'-methylthioinosine phosphorylase: Sulac_1960.
* 1,2-Dihydroxy-5-(methylthio)pent-1-en-3-one => 3-(Methylthio)propanoate. 1,2-Dihydroxy-5-(methylthio)pent-1-en-3-one + Oxygen <=> 3-(Methylthio)propanoate + Formate + CO (R07363, EC 1.13.11.53). Catalysed by 1,2-dihydroxy-3-keto-5-methylthiopentene dioxygenase: Sulac_3294.
* S-Inosyl-L-homocysteine => S-Adenosyl-L-homocysteine. S-Adenosyl-L-homocysteine + H2O <=> S-Inosyl-L-homocysteine + Ammonia (R00193, EC 3.5.4.28). Catalysed by 5-methylthioadenosine/S-adenosylhomocysteine deaminase: Sulac_0082, Sulac_1958, Sulac_2308.
* L-Homoserine => O-Acetyl-L-homoserine. Acetyl-CoA + L-Homoserine <=> CoA + O-Acetyl-L-homoserine (R01776, EC 2.3.1.31). Catalysed by homoserine O-acetyltransferase/O-succinyltransferase: Sulac_1084.
* O-Acetyl-L-homoserine => L-Homocysteine. O-Acetyl-L-homoserine + Hydrogen sulfide <=> L-Homocysteine + Acetate (R01287, EC 2.5.1.49). Catalysed by O-acetylhomoserine (thiol)-lyase: Sulac_1655.
* O-Acetyl-L-homoserine => L-Homocysteine. O-Acetyl-L-homoserine + Thiosulfate + Thioredoxin + H+ <=> L-Homocysteine + Sulfite + Thioredoxin disulfide + Acetate (R02026). Catalysed by cystathionine gamma-synthase: Sulac_0906; O-acetylhomoserine (thiol)-lyase: Sulac_1655.
* O-Acetyl-L-homoserine => L-Cystathionine. O-Acetyl-L-homoserine + L-Cysteine <=> L-Cystathionine + Acetate (R03217, EC 2.5.1.48). Catalysed by cystathionine gamma-synthase: Sulac_0906.
* O-Succinyl-L-homoserine => 2-Oxobutanoate. O-Succinyl-L-homoserine + H2O <=> 2-Oxobutanoate + Succinate + Ammonia (R00999, EC 2.5.1.48). Catalysed by cystathionine gamma-synthase: Sulac_0906.
* 2-Oxobutanoate <=> (S)-2-Aminobutanoate. (S)-2-Aminobutanoate + 2-Oxoglutarate <=> 2-Oxobutanoate + L-Glutamate (R10991, EC 2.6.1.42). Catalysed by branched-chain amino acid aminotransferase: Sulac_0443, Sulac_1661, Sulac_2964.
* O-Succinyl-L-homoserine => L-Homocysteine. O-Succinyl-L-homoserine + Hydrogen sulfide <=> L-Homocysteine + Succinate (R01288, EC 2.5.1.48). Catalysed by cystathionine gamma-synthase: Sulac_0906.
* L-Cysteine <=> Pyruvate. L-Cysteine + H2O <=> Hydrogen sulfide + Pyruvate + Ammonia (R00782, EC 4.4.1.1, 4.4.1.13). Catalysed by cysteine-S-conjugate beta-lyase: Sulac_2386; cystathionine gamma-lyase / homocysteine desulfhydrase: Sulac_2385.
* 3-Sulfino-L-alanine => 3-Sulfinylpyruvate. 3-Sulfino-L-alanine + 2-Oxoglutarate <=> 3-Sulfinylpyruvate + L-Glutamate (R02619, EC 2.6.1.1). Catalysed by aspartate aminotransferase: Sulac_1483.
* Mercaptopyruvate => Pyruvate. Mercaptopyruvate + Thioredoxin <=> Hydrogen sulfide + Pyruvate + Thioredoxin disulfide (R03105, EC 2.8.1.2). Catalysed by thiosulfate/3-mercaptopyruvate sulfurtransferase: Sulac_1810.
* L-Cysteine <=> Mercaptopyruvate. L-Cysteine + 2-Oxoglutarate <=> Mercaptopyruvate + Glutamate (R00896, EC 2.6.1.1). Catalysed by aspartate aminotransferase: Sulac_1483.
* L-Cysteate <=> 3-Sulfopyruvate. L-Cysteate + 2-Oxoglutarate <=> 3-Sulfopyruvate + L-Glutamate (R02433, EC 2.6.1.1). Catalysed by aspartate aminotransferase: Sulac_1483.
* L-Cystine => Thiocysteine. L-Cystine + H2O <=> Pyruvate + Ammonia + Thiocysteine (R02408, EC 4.4.1.1, 4.4.1.13). Catalysed by cysteine-S-conjugate beta-lyase: Sulac_2386; cystathionine gamma-lyase / homocysteine desulfhydrase: Sulac_2385.
* L-Serine => Dehydroalanine. L-Serine <=> Dehydroalanine + H2O (R00590, EC 4.3.1.17). Catalysed by L-serine dehydratase: Sulac_0269, Sulac_0270.
* 3-Phosphonooxypyruvate <=> 3-Phospho-D-glycerate. 3-Phospho-D-glycerate + NAD+ <=> 3-Phosphonooxypyruvate + NADH + H+ (R01513, EC 1.1.1.95). Catalysed by D-3-phosphoglycerate dehydrogenase / 2-oxoglutarate reductase: Sulac_0944.
* O-Phospho-L-serine => L-Cysteine. O-Phospho-L-serine + Hydrogen sulfide <=> L-Cysteine + Orthophosphate (R07274, EC 2.5.1.47). Catalysed by cysteine synthase: Sulac_0328, Sulac_1099.
* L-Methionine S-oxide => L-Methionine. L-Methionine + Thioredoxin disulfide + H2O <=> L-Methionine S-oxide + Thioredoxin (R02025, EC 1.8.4.14). Catalysed by L-methionine (R)-S-oxide reductase: Sulac_3187.
* (S)-3-Sulfolactate <=> 3-Sulfopyruvate. (S)-3-Sulfolactate + NAD+ <=> 3-Sulfopyruvate + NADH + H+ (R05693, EC 1.1.1.310). Catalysed by (S)-sulfolactate dehydrogenase: Sulac_2157, Sulac_3141.
* (2R)-3-Sulfolactate <=> 3-Sulfopyruvate. (2R)-3-Sulfolactate + NAD+ <=> 3-Sulfopyruvate + NADH + H+ (R07136, EC 1.1.1.37). Catalysed by malate dehydrogenase: Sulac_1333.
* (2R)-3-Sulfolactate => HSO3- + Pyruvate. (2R)-3-Sulfolactate <=> Pyruvate + HSO3- (R07633, EC 4.4.1.24). Catalysed by (2R)-sulfolactate sulfo-lyase subunit alpha: Sulac_2159; (2R)-sulfolactate sulfo-lyase subunit beta: Sulac_2158.

## Modules complete in this genome
* Cysteine biosynthesis, serine => cysteine (M00021)
* Methionine degradation (M00035)
* Methionine salvage pathway (M00034)
* Methionine biosynthesis, aspartate => homoserine => methionine (M00017)
